GCF_964252575.1 (pascalaldo/bigg_models_data): Folate Metabolism
Organism: an organism or community that the file does not name
6 reactions and 5 genes.
The model file names no subsystems; reactions are grouped by the subsystem or pathway that their identifiers have in BiGG, VMH, KEGG or MetaCyc, so a group may be only a fragment of its pathway.

1. Folate reductase, EC 1.5.1.3
   Folate + NADPH + H+ → 7,8-Dihydrofolate + NADP+  (cytosol)
   Genes: CLOINNGCF_964252575_01210
   Rhea 31103, 31104; KEGG R02236; MetaNetX MNXR97400

2. Formate-tetrahydrofolate ligase, EC 6.3.4.3
   ATP + Formate + 5,6,7,8-Tetrahydrofolate → 10-Formyltetrahydrofolate + ADP + Phosphate  (cytosol)
   Genes: CLOINNGCF_964252575_02425 or CLOINNGCF_964252575_14230
   Rhea 20221, 20222; KEGG R00943; MetaNetX MNXR99672

3. Methenyltetrahydrofolate cyclohydrolase, EC 1.5.1.15, 3.5.4.9
   H2O + 5,10-Methenyltetrahydrofolate ⇌ 10-Formyltetrahydrofolate + H+  (cytosol)
   Genes: CLOINNGCF_964252575_02425 or CLOINNGCF_964252575_14230
   Rhea 23700, 23701; KEGG R01655; MetaNetX MNXR101748

4. Glycolaldehyde dehydrogenase, EC 1.2.1.21
   Glycolaldehyde + H2O + NAD+ → Glycolate + 2 H+ + NADH  (cytosol)
   Genes: CLOINNGCF_964252575_14850
   Rhea 20001, 20002; KEGG R01333; MetaNetX MNXR100060

5. Methylenetetrahydrofolate dehydrogenase (NADP), EC 1.5.1.5
   5,10-Methylenetetrahydrofolate + NADP+ ⇌ 5,10-Methenyltetrahydrofolate + NADPH  (cytosol)
   Genes: CLOINNGCF_964252575_02425
   Rhea 22812, 22813; KEGG R01220; MetaNetX MNXR101749

6. 5 10 methylenetetrahydrofolatereductase  NADPH, EC 1.5.1.20
   2 H+ + 5,10-Methylenetetrahydrofolate + NADPH → 5-Methyltetrahydrofolate + NADP+  (cytosol)
   Genes: CLOINNGCF_964252575_17180
   Rhea 19817, 19818; KEGG R01224; MetaNetX MNXR101752

Genes: CLOINNGCF_964252575_01210, CLOINNGCF_964252575_02425, CLOINNGCF_964252575_14230, CLOINNGCF_964252575_14850, CLOINNGCF_964252575_17180